BiGGr 562_5742: Methionine Metabolism
Organism: Escherichia coli (genome 562.5742)
14 reactions and 10 genes.
The model file names no subsystems; reactions are grouped by the subsystem or pathway that their identifiers have in BiGG, VMH, KEGG or MetaCyc, so a group may be only a fragment of its pathway.

- L-homoserine + succinyl-CoA(5-) => coenzyme A(4-) + O-succinyl-L-homoserinate(1-) in the cytosol. homoserine O-succinyltransferase (EC 2.3.1.46), encoded by MNFGAFFD_00343.
- acetyl-CoA(4-) + L-methionine <=> N-acetyl-L-methionine(1-) + coenzyme A(4-) + hydron in the cytosol. L-amino acid N-acyltransferase, encoded by MNFGAFFD_02215.
- L-cysteine zwitterion + O-succinyl-L-homoserinate(1-) => L-cystathionine + hydron + succinate(2-) in the cytosol. O-succinylhomoserine lyase (L-cysteine) (EC 2.5.1.48), encoded by MNFGAFFD_00269.
- L-cystathionine + H2O => L-homocysteine zwitterion + ammonium + pyruvate in the cytosol. cystathionine b-lyase (EC 4.4.1.8), encoded by MNFGAFFD_03966 or MNFGAFFD_02365.
- (S)-S-adenosyl-L-methionine + L-homocysteine zwitterion => S-adenosyl-L-homocysteine zwitterion + hydron + L-methionine in the cytosol. homocysteine S-methyltransferase (EC 2.1.1, 2.1.1.10), encoded by GAP.
- S-adenosyl-L-homocysteine zwitterion + H2O => adenine + S-(5-deoxy-D-ribos-5-yl)-L-homocysteine in the cytosol. S-adenosylhomocysteine nucleosidase (EC 3.2.2.9), encoded by MNFGAFFD_00909.
- S-(5-deoxy-D-ribos-5-yl)-L-homocysteine => (S)-4,5-dihydroxypentane-2,3-dione + L-homocysteine zwitterion in the cytosol. S-ribosylhomocysteine cleavage enzyme (EC 4.4.1.21), encoded by MNFGAFFD_03510.
- ATP(4-) + (S)-4,5-dihydroxypentane-2,3-dione => ADP(3-) + (2S)-2-hydroxy-3,4-diketopentyl phosphate(2-) + hydron in the cytosol. autoinducer-2 kinase, encoded by MNFGAFFD_02283.
- (S)-4,5-dihydroxypentane-2,3-dione => (2R,4S)-2-methyl-2,4-dihydroxydihydrofuran-3-one in the cytosol. 4,5-dihydroxy-2,3-pentanedione cyclization (spontaneous), spontaneous (no gene).
- H2O + (2R,4S)-2-methyl-2,4-dihydroxydihydrofuran-3-one => (2R,4S)-2-methyltetrahydrofuran-2,3,3,4-tetrol in the cytosol. (2R,4S)-2-methyl-2,3,3,4-tetrahydroxytetrahydrofuran synthesis (spontaneous), spontaneous (no gene).
- L-homocysteine zwitterion + S-methyl-L-methionine => hydron + 2 L-methionine in the cytosol. Homocysteine Methyltransferase (EC 2.1.1.10), encoded by GAP.
- ATP(4-) + H2O + L-methionine => (S)-S-adenosyl-L-methionine + phosphate + diphosphate(3-) in the cytosol. methionine adenosyltransferase (EC 2.5.1.6), encoded by MNFGAFFD_03816.
- hydrogen peroxide + L-methionine => H2O + L-methionine (S)-S-oxide in the cytosol. methionine oxidation (spontaneous), spontaneous (no gene).
- hydrogen peroxide + L-methionine => H2O + L-methionine (R)-S-oxide in the cytosol. methionine oxidation 2 (spontaneous), spontaneous (no gene).